AGORA2 Streptococcus pneumoniae SPN061370: Vitamin B2 metabolism
Organism: Streptococcus pneumoniae SPN061370
11 reactions and 9 genes.

- D-ribulose 5-phosphate(2-) → 3,4-dihydroxy-2-butanone 4-phosphate + Formate + proton in the cytosol. 3,4-Dihydroxy-2-butanone-4-phosphate synthase (EC 4.1.99.12), encoded by 869801.3.79_6.peg.
- 4-(1-D-Ribitylamino)-5-aminouracil + 3,4-dihydroxy-2-butanone 4-phosphate → 6,7-Dimethyl-8-(1-D-ribityl)lumazine + 2 Water + hydrogenphosphate in the cytosol. riboflavin synthase (EC 2.5.1.9), encoded by 869801.3.78_8.peg.
- 2 6,7-Dimethyl-8-(1-D-ribityl)lumazine → 4-(1-D-Ribitylamino)-5-aminouracil + Riboflavin in the cytosol. riboflavin synthase (EC 2.5.1.9), encoded by 869801.3.80_10.peg.
- ATP + Riboflavin → ADP + FMN + proton in the cytosol. Riboflavin Kinase (EC 2.7.1.26), encoded by 869801.3.1910_19_17.peg.
- ATP + FMN + proton → Flavin adenine dinucleotide oxidized + Diphosphate in the cytosol. FMN Adenylyltransferase (EC 2.7.7.2), encoded by 869801.3.1910_19_17.peg.
- 2,5-Diamino-6-(ribosylamino)-4-(3H)-pyrimidinone 5-phosphate + Water + proton → 5-Amino-6-(5-phosphoribosylamino)uracil + Ammonium in the cytosol. diaminohydroxyphosphoribosylaminopryrimidine deaminase (25drapp) (EC 3.5.4.26), encoded by 869801.3.81_2_5.peg.
- 5-Amino-6-(5-phosphoribosylamino)uracil + proton + Nicotinamide adenine dinucleotide phosphate - reduced → 5-Amino-6-(5-phosphoribitylamino)uracil + Nicotinamide adenine dinucleotide phosphate in the cytosol. 5-amino-6-(5-phosphoribosylamino)uracil reductase (EC 1.1.1.193), encoded by 869801.3.81_2_5.peg.
- 4 Fe2+ + 4 proton + O2 → 4 Fe3+ + 2 Water in the cytosol. Ferroxidase (EC 1.16.3.1), encoded by SPN061370_RS02240.
- GTP + 3 Water → 2,5-Diamino-6-hydroxy-4-(5-phosphoribosylamino)-pyrimidine + Formate + 2 proton + Diphosphate in the cytosol. GTP cyclohydrolase II (EC 3.5.4.25), encoded by 869801.3.79_6.peg.
- 2,5-Diamino-6-hydroxy-4-(5-phosphoribosylamino)-pyrimidine + Water + proton → 5-Amino-6-(5-phosphoribosylamino)uracil + Ammonium in the cytosol. diaminohydroxyphosphoribosylaminopyrimidine deaminase (EC 3.5.4.26), encoded by SPN061370_RS00520 and SPN061370_RS00520.
- ATP + GTP → AMP + Guanosine 3-diphosphate 5-triphosphate + proton in the cytosol. GTP diphosphokinase (EC 2.7.6.5), encoded by SPN061370_RS07475 or SPN061370_RS09720.